One subsystem of Path2Models BMID000000142818, a genome-scale metabolic model of Chlamydia trachomatis serovar G (strain G/9768): 12 reactions and 16 genes.
The model assigns no subsystems; reactions are grouped by the KEGG pathway of their KEGG reaction, so a group may be only a fragment of its pathway. Arrows are two-way because the pipeline did not curate directions.

1. D-fructose-1,6-bisphosphate D-glyceraldehyde-3-phosphate-lyase (glycerone-phosphate-forming), EC 4.1.2.13
   D-fructofuranose 1,6-bisphosphate(4-) ⇌ D-glyceraldehyde 3-phosphate + glycerone phosphate  (intracellular)
   Genes: G9768_01105 or MetaCyc_GJU4_226_MONOMER

2. 2-Phospho-D-glycerate 2,3-phosphomutase, EC 5.4.2.1, 5.4.2.4
   3-phospho-D-glycerate ⇌ 2-phospho-D-glycerate  (intracellular)
   Genes: G9768_03820 or MetaCyc_GJU4_763_MONOMER

3. 2-phospho-D-glycerate hydro-lyase (phosphoenolpyruvate-forming), EC 4.2.1.11
   H2O + phosphoenolpyruvate ⇌ 2-phospho-D-glycerate  (intracellular)
   Genes: G9768_03080 or MetaCyc_GJU4_618_MONOMER

4. ATP:D-fructose-6-phosphate 1-phosphotransferase, EC 2.7.1.11
   H(+) + D-fructofuranose 1,6-bisphosphate(4-) + ADP ⇌ ATP + beta-D-fructofuranose 6-phosphate(2-)  (intracellular)
   Genes: G9768_01055

5. D-Fructose-1,6-bisphosphate 1-phosphohydrolase, EC 3.1.3.11
   H2O + D-fructofuranose 1,6-bisphosphate(4-) ⇌ beta-D-fructofuranose 6-phosphate(2-) + phosphate  (intracellular)
   Genes: G9768_01055

6. (S)-malate:NAD+ oxidoreductase, EC 1.1.1.299, 1.1.1.37, 1.1.1.38
   H(+) + NADH(2-) + oxaloacetate ⇌ NAD(+) + (S)-malate  (intracellular)
   Genes: G9768_01945

7. phosphate:oxaloacetate carboxy-lyase (adding phosphate;phosphoenolpyruvate-forming), EC 4.1.1.31
   H(+) + oxaloacetate + phosphate ⇌ CO(2) + H2O + phosphoenolpyruvate  (intracellular)
   Genes: G9768_03760

8. pyruvate:ferredoxin 2-oxidoreductase (CoA-acetylating), EC 1.2.7.-, 1.2.7.1
   H(+) + CO(2) + reduced ferredoxin + acetyl-CoA(4-) ⇌ CoA + oxidized ferredoxin + pyruvate  (intracellular)
   Genes: G9768_01260 or G9768_01265 or G9768_01270 or G9768_02925

9. ATP:pyruvate,water phosphotransferase, EC 2.7.9.2
   H2O + pyruvate + ATP ⇌ 2 H(+) + AMP + phosphoenolpyruvate + phosphate  (intracellular)
   Genes: G9768_01705

10. 5,10-Methylenetetrahydrofolate:glycine hydroxymethyltransferase, EC 2.1.2.1
   (6R)-5,10-methylenetetrahydrofolate + H2O + glycine ⇌ L-serine + (6S)-5,6,7,8-tetrahydrofolate  (intracellular)
   Genes: G9768_02235 or MetaCyc_GJU4_458_MONOMER

11. 5,10-methylenetetrahydromethanopterin:glycine hydroxymethyltransferase, EC 2.1.2.-, 2.1.2.1
   H2O + glycine + 5,10-methylenetetrahydromethanopterin(3-) ⇌ L-serine + 5,6,7,8-tetrahydromethanopterin(3-)  (intracellular)
   Genes: G9768_02235

12. L-Serine:glyoxylate aminotransferase, EC 2.6.1.45
   L-serine + glyoxylate ⇌ glycine + 3-hydroxypyruvate  (intracellular)
   Genes: G9768_02235

Subsystem: Methane metabolism